One subsystem of 1160721.7 (emmamglass/ProbioticsAndWomensHealth), a genome-scale metabolic model of Ruminococcus bicirculans (ex Wegman et al. 2014): 3 reactions and 4 genes.
The model file names no subsystems; reactions are grouped by the subsystem or pathway that their identifiers have in BiGG, VMH, KEGG or MetaCyc, so a group may be only a fragment of its pathway.
The model names genes by KEGG entries, such as coc:Coch_1856. These are probably homologs, not this organism's own genes.

- 3-phosphoadenylylsulfate + H2O -> APS + Phosphate in the cytosol. 3'-Phospho-5'-Adenylyl Sulfate 3'-Phosphohydrolase (EC 3.1.3.7), encoded by coc:Coch_1856 or rus:RBI_I00061.
- Alkanesulfonate + O2 + FMNH2 <-> H2O + FMN + Sulfite + RCHO in the cytosol. alkanesulfonate, reduced-FMN:oxygen oxidoreductase (EC 1.14.14.5), encoded by pam:PANA_1376.
- 6 H+ + Sulfite + 6 Reducedferredoxin <-> 3 H2O + H2S + 6 Oxidizedferredoxin in the cytosol. Sulfite Reductase (Ferredoxin) (EC 1.8.7.1), encoded by hhl:Halha_2341.

Subsystem: Sulfur metabolism